# Cardiolipin Biosynthesis CL(i-12:0/i-20:0/a-13:0/i-14:0)[rac] (PW614653)

Organism: Bos taurus
Category: Metabolic
Propagated by homology from PW500460

## Description
Cardiolipin (CL) is an important component of the inner mitochondrial membrane where it constitutes about 20% of the total lipid composition. It is essential for the optimal function of numerous enzymes that are involved in mitochondrial energy metabolism (Wikipedia). Cardiolipin biosynthesis occurs mainly in the mitochondria, but there also exists an alternative synthesis route for CDP-diacylglycerol that takes place in the endoplasmic reticulum. This second route may supplement this pathway. All membrane-localized enzymes are coloured dark green in the image. First, dihydroxyacetone phosphate (or glycerone phosphate) from glycolysis is used by the cytosolic enzyme glycerol-3-phosphate dehydrogenase [NAD(+)] to synthesize sn-glycerol 3-phosphate. Second, the mitochondrial outer membrane enzyme glycerol-3-phosphate acyltransferase esterifies an acyl-group to the sn-1 position of sn-glycerol 3-phosphate to form 1-acyl-sn-glycerol 3-phosphate (lysophosphatidic acid or LPA). Third, the enzyme 1-acyl-sn-glycerol-3-phosphate acyltransferase converts LPA into phosphatidic acid (PA or 1,2-diacyl-sn-glycerol 3-phosphate) by esterifying an acyl-group to the sn-2 position of the glycerol backbone. PA is then transferred to the inner mitochondrial membrane to continue cardiolipin synthesis. Fourth, magnesium-dependent phosphatidate cytidylyltransferase catalyzes the conversion of PA into CDP-diacylglycerol. Fifth, CDP-diacylglycerol--glycerol-3-phosphate 3-phosphatidyltransferase synthesizes phosphatidylglycerophosphate (PGP). Sixth, phosphatidylglycerophosphatase and protein-tyrosine phosphatase dephosphorylates PGP to form phosphatidylglycerol (PG). Last, cardiolipin synthase catalyzes the synthesis of cardiolipin by transferring a phosphatidyl group from a second CDP-diacylglycerol to PG. It requires a divalent metal cation cofactor.

## Proteins
Glycerol-3-phosphate dehydrogenase [NAD(+)], cytoplasmic (GPD1, Q5EA88); Glycerol-3-phosphate dehydrogenase [NAD(+)], cytoplasmic (GPD1, Q2HJE6); Phosphatidate cytidylyltransferase 2 (CDS2, A0JNC1); CDP-diacylglycerol--glycerol-3-phosphate 3-phosphatidyltransferase, mitochondrial (PGS1, Q2KJ28); Glycerol-3-phosphate acyltransferase; 1-Acyl-sn-glycerol-3-phosphate acyltransferase epsilon; Phosphatidylglycerophosphatase and protein-tyrosine phosphatase 1; Cardiolipin synthase

## Genes in the diagram
GPAM, AGPAT4, PTPMT1, CRLS1

## Metabolites
CDP-DG(a-13:0/i-14:0); CDP-DG(i-12:0/i-20:0); Coenzyme A; Cytidine monophosphate; Cytidine triphosphate; Dihydroxyacetone phosphate; Glycerol 3-phosphate; Hydrogen Ion; Isododecanoyl-CoA; Isoeicosanoyl-CoA; LysoPA(i-12:0/0:0); NAD; NADH; PA(i-12:0/i-20:0); PG(16:0/16:0); PGP(i-12:0/i-20:0); Phosphate; Pyrophosphate; Water

## Reactions among these elements
1. Dihydroxyacetone phosphate + NADH => Glycerol 3-phosphate + NAD; catalysed by Glycerol-3-phosphate dehydrogenase [NAD(+)], cytoplasmic (GPD1)
2. Isododecanoyl-CoA + Glycerol 3-phosphate => Coenzyme A + LysoPA(i-12:0/0:0); catalysed by Glycerol-3-phosphate acyltransferase
3. LysoPA(i-12:0/0:0) + Isoeicosanoyl-CoA => PA(i-12:0/i-20:0) + Coenzyme A; catalysed by 1-Acyl-sn-glycerol-3-phosphate acyltransferase epsilon
4. Cytidine triphosphate + PA(i-12:0/i-20:0) => Pyrophosphate + CDP-DG(i-12:0/i-20:0); catalysed by Phosphatidate cytidylyltransferase 2
5. CDP-DG(i-12:0/i-20:0) + Glycerol 3-phosphate => PGP(i-12:0/i-20:0) + Cytidine monophosphate; catalysed by CDP-diacylglycerol--glycerol-3-phosphate 3-phosphatidyltransferase, mitochondrial